EMBL GEMs Bifidobacterium dentium JCM 1195 DSM 20436: 4 hydroxyphenylacetate catabolism
Organism: Bifidobacterium dentium JCM 1195 DSM 20436
7 reactions and 2 genes.
The model file names no subsystems; reactions are grouped by the subsystem or pathway that their identifiers have in BiGG, VMH, KEGG or MetaCyc, so a group may be only a fragment of its pathway.

1. 4 hydroxyphenylacetate 3 monooxygenase nadh, EC 1.14.14.9
   H+ + NADH + O2 + 4-Hydroxyphenylacetate → H2O + NAD+ + 3-4-Dihydroxyphenylacetate  (cytosol)
   Genes: BBDE_RS07695

2. 3 4 dihydroxyphenylacetate 2 3 dioxygenase, EC 1.13.11.15
   O2 + 3-4-Dihydroxyphenylacetate → H+ + 2-Hydroxy-5-carboxymethylmuconate-Semialdehyde  (cytosol)

3. 4 carboxy 2 hydroxymuconate 6 semialdehyde dehydrogenase, EC 1.2.1.60
   H2O + NAD+ + 2-Hydroxy-5-carboxymethylmuconate-Semialdehyde → 2 H+ + NADH + 5-Carboxymethyl-2-hydroxymuconate  (cytosol)

4. 5 carboxymethyl 2 hydroxymuconate delta isomerase, EC 5.3.3.10
   5-Carboxymethyl-2-hydroxymuconate → 5-Carboxy-2-oxohept-3-enedioate  (cytosol)

5. 5 carboxy 2 oxohept 3 enedioate decarboxylation
   H+ + 5-Carboxy-2-oxohept-3-enedioate → CO2 + 2-Hydroxyhepta-2-4-dienedioate  (cytosol)
   Genes: BBDE_RS09535

6. 2hh24dd hydratase
   H2O + 2-Hydroxyhepta-2-4-dienedioate → 4-Hydroxy-2-ketopimelate  (cytosol)

7. 4h2kpi Lyase, EC 4.1.2.52
   4-Hydroxy-2-ketopimelate → Pyruvate + Succinic semialdehyde  (cytosol)

Genes: BBDE_RS07695, BBDE_RS09535